List of metabolite (bioasp/meneco): bile acid biosynthesis, neutral pathway
Organism: an organism or community that the file does not name
3 reactions.
The model file names no subsystems; reactions are grouped by the subsystem or pathway that their identifiers have in BiGG, VMH, KEGG or MetaCyc, so a group may be only a fragment of its pathway.

1. 7alpha-Hydroxy-5beta-cholestan-3-one:(acceptor)
   H+ + NADPH + 7alpha-Hydroxycholest-4-en-3-one => NADP + 7alpha-Hydroxy-5beta-cholestan-3-one  (COO)

2. 3alpha,7alpha-Dihydroxy-5beta-cholestane:NAD+ oxidoreductase
   H+ + |NADH-P-OR-NOP| + 7alpha-Hydroxy-5beta-cholestan-3-one => |NAD-P-OR-NOP| + 5beta-Cholestane-3alpha,7alpha-diol  (COO)

3. 5beta-Cholestane-3alpha,7alpha,12alpha-triol,NADPH:oxygen
   H+ + NADPH + O2 + 5-BETA-CHOLESTANE-3-ALPHA7-ALPHA12-ALP => H2O + NADP + 5-BETA-CHOLESTANE-3-ALPHA7-TETRAOL  (COO)